One subsystem of AGORA2 Streptococcus pyogenes A20, a genome-scale metabolic model of Streptococcus pyogenes A20, version 2.01: 5 reactions and 12 genes.

1. (R)-3-Hydroxybutanoate:NAD+ oxidoreductase, EC 1.1.1.30
   (R)-3-hydroxybutyrate + NAD+ <-> Acetoacetate + H+ + NADH  (cytosol)
   Genes: A20_RS06670

2. butyrate---acetoacetate CoA-transferase, EC 2.8.3.9
   Acetoacetate + Butanoyl-CoA <-> Acetoacetyl-CoA + Butyrate  (cytosol)
   Genes: (A20_RS00815 or A20_RS06660) or (A20_RS06665 or A20_RS00820)

3. R R butanediol dehydrogenase, EC 1.1.1.4
   R R 2 3 Butanediol + NAD+ <-> (R)-Acetoin + H+ + NADH  (cytosol)
   Genes: A20_RS09355 or A20_RS02745

4. acetoin dehydrogenase complex, EC 2.3.1.190
   (R)-Acetoin + CoA + NAD+ <-> Acetaldehyde + Acetyl-CoA + H+ + NADH  (cytosol)
   Genes: A20_RS03810 and A20_RS03800 and A20_RS03790 and A20_RS03795

5. succinate-semialdehyde dehydrogenase (NAD), reversible, EC 1.2.1.16, 1.2.1.24
   H2O + NAD+ + Succinic semialdehyde <-> 2 H+ + NADH + Succinate  (cytosol)
   Genes: A20_RS03975

Genes: A20_RS03810, A20_RS03800, A20_RS03790, A20_RS03795, A20_RS00815, A20_RS06660, A20_RS06665, A20_RS00820, A20_RS06670, A20_RS09355, A20_RS02745, A20_RS03975

Subsystem: Butanoate metabolism